One subsystem of Gut microbiome atlas model msp_0223, a genome-scale metabolic model of [Clostridium] sp. L2-50 (metagenomic species pangenome msp_0223): 13 reactions.
The model file names no subsystems; reactions are grouped by the subsystem or pathway that their identifiers have in BiGG, VMH, KEGG or MetaCyc, so a group may be only a fragment of its pathway.

- ATP + D-Ribose => ADP + ribose-5-phosphate in the cytosol. ATP:D-ribose 5-phosphotransferase (EC 2.7.1.15), no gene assigned.
- ATP + ribose-5-phosphate => AMP + PRPP in the cytosol. ATP:D-ribose-5-phosphate pyrophosphotransferase (EC 2.7.6.1), no gene assigned.
- ribose-5-phosphate <=> D-Ribulose5-phosphate in the cytosol. D-Ribose-5-phosphate ketol-isomerase (EC 5.3.1.6), no gene assigned.
- D-Ribulose5-phosphate <=> D-Xylulose5-phosphate in the cytosol. D-Ribulose-5-phosphate 3-epimerase (EC 5.1.3.1), no gene assigned.
- Ribose 1-phosphate <=> ribose-5-phosphate in the cytosol. D-Ribose 1,5-phosphomutase (EC 5.4.2.2, 5.4.2.7), no gene assigned.
- NAD + beta-D-Glucose <=> NADH + H+ + Gluconolactone in the cytosol. beta-D-Glucose:NAD+ 1-oxoreductase (EC 1.1.1.47), no gene assigned.
- NADP + beta-D-Glucose <=> NADPH + H+ + Gluconolactone in the cytosol. beta-D-Glucose:NADP+ 1-oxoreductase (EC 1.1.1.47), no gene assigned.
- H2O + 6-phospho-D-glucono-1-5-lactone => H+ + 6-Phospho-D-gluconate in the cytosol. 6-Phospho-D-glucono-1,5-lactone lactonohydrolase (EC 3.1.1.31), no gene assigned.
- deoxyribose-1-phosphate <=> deoxyribose-5-phosphate in the cytosol. 2-Deoxy-D-ribose 1-phosphate 1,5-phosphomutase (EC 5.4.2.7), no gene assigned.
- deoxyribose-5-phosphate <=> Acetaldehyde + Glyceraldehyde3-phosphate in the cytosol. 2-Deoxy-D-ribose-5-phosphate acetaldehyde-lyase (EC 4.1.2.4), no gene assigned.
- Glyceraldehyde3-phosphate + Sedoheptulose7-phosphate => ribose-5-phosphate + D-Xylulose5-phosphate in the cytosol. Sedoheptulose-7-phosphate:D-glyceraldehyde-3-phosphate (EC 2.2.1.1), no gene assigned.
- Glyceraldehyde3-phosphate + Sedoheptulose7-phosphate <=> D-fructose-6-phosphate + D-Erythrose4-phosphate in the cytosol. Sedoheptulose-7-phosphate:D-glyceraldehyde-3-phosphate (EC 2.2.1.2), no gene assigned.
- ATP + Glycerate => ADP + 2-Phospho-D-glycerate in the cytosol. glycerate kinase (EC 2.7.1.31), no gene assigned.

Subsystem: Pentose phosphate pathway